bin76.mdl (vicru93/Community-scale-metabolic-modelling-in-AD): Nicotinate and nicotinamide metabolism
Organism: an organism or community that the file does not name
14 reactions and 20 genes.
The model file names no subsystems; reactions are grouped by the subsystem or pathway that their identifiers have in BiGG, VMH, KEGG or MetaCyc, so a group may be only a fragment of its pathway.

reaction | equation | compartment | EC | gene rule | PMID
rxn01670_c0: Nicotinamide ribonucleotide phosphohydrolase | H2O + Nicotinamide ribonucleotide → Phosphate + N-Ribosylnicotinamide | cytosol | 3.1.3.5 | bin76.fa_assembly.RAST.CDS.446_mRNA and bin76.fa_assembly.RAST.CDS.446 | -
rxn01646_c0: N-Ribosylnicotinamide:orthophosphate ribosyltransferase | Phosphate + N-Ribosylnicotinamide ⇌ H+ + Nicotinamide + Ribose 1-phosphate | cytosol | 2.4.2.1 | bin76.fa_assembly.RAST.CDS.108 and bin76.fa_assembly.RAST.CDS.108_mRNA | -
rxn00938_c0: Nicotinamide amidohydrolase | H2O + Nicotinamide → NH3 + Niacin | cytosol | 3.5.1.4, 3.5.1.19 | bin76.fa_assembly.RAST.CDS.58_mRNA and bin76.fa_assembly.RAST.CDS.58 | -
rxn01647_c0: Nicotinate D-ribonucleoside:orthophosphate ribosyltransferase | Phosphate + Nicotinate D-ribonucleoside ⇌ H+ + Niacin + Ribose 1-phosphate | cytosol | 2.4.2.1 | bin76.fa_assembly.RAST.CDS.108 and bin76.fa_assembly.RAST.CDS.108_mRNA | -
rxn01265_c0: Nicotinate D-ribonucleotide:diphosphate phosphoribosyltransferase | PRPP + Niacin → PPi + Nicotinate ribonucleotide | cytosol | 2.4.2.11 | - | -
rxn02400_c0: Nicotinate D-ribonucleotide phosphohydrolase | H2O + Nicotinate ribonucleotide → Phosphate + Nicotinate D-ribonucleoside | cytosol | 3.1.3.5 | bin76.fa_assembly.RAST.CDS.446_mRNA and bin76.fa_assembly.RAST.CDS.446 | -
rxn01669_c0: Nicotinamide-D-ribonucleotide amidohydrolase | H2O + Nicotinamide ribonucleotide ⇌ NH3 + Nicotinate ribonucleotide | cytosol | 3.5.1.42 | bin76.fa_assembly.RAST.CDS.1236 | -
rxn02155_c0: ATP:nicotinamide-nucleotide adenylyltransferase | ATP + Nicotinate ribonucleotide ⇌ PPi + Deamido-NAD | cytosol | 2.7.7.18, 2.7.7.1 | bin76.fa_assembly.RAST.CDS.1212_mRNA and bin76.fa_assembly.RAST.CDS.1212 | -
rxn00190_c0: Deamido-NAD+:L-glutamine amido-ligase (AMP-forming) | H2O + ATP + L-Glutamine + Deamido-NAD → NAD + PPi + AMP + L-Glutamate + 2 H+ | cytosol | 6.3.5.1 | bin76.fa_assembly.RAST.CDS.992 | -
rxn00138_c0: deamido-NAD+:ammonia ligase (AMP-forming) | ATP + NH3 + Deamido-NAD → NAD + PPi + AMP + 2 H+ | cytosol | 6.3.5.1, 6.3.1.5 | bin76.fa_assembly.RAST.CDS.992 | -
rxn00105_c0: ATP:nicotinamide-nucleotide adenylyltransferase | ATP + Nicotinamide ribonucleotide → NAD + PPi | cytosol | 2.7.7.18, 2.7.7.1 | bin76.fa_assembly.RAST.CDS.1212_mRNA and bin76.fa_assembly.RAST.CDS.1212 | -
rxn00083_c0: NADPH:NAD+ oxidoreductase (B-specific) | NAD + NADPH → NADH + NADP | cytosol | 1.6.1.2, 1.6.1.1, 1.6.1.3 | bin76.fa_assembly.RAST.CDS.1359 and bin76.fa_assembly.RAST.CDS.1358_mRNA and bin76.fa_assembly.RAST.CDS.1357 and bin76.fa_assembly.RAST.CDS.1358 and bin76.fa_assembly.RAST.CDS.1359_mRNA and bin76.fa_assembly.RAST.CDS.1357_mRNA | -
rxn00338_c0: L-aspartate:oxygen oxidoreductase | O2 + L-Aspartate → H2O2 + H+ + Iminoaspartate | cytosol | 1.4.3.16 | bin76.fa_assembly.RAST.CDS.1598_mRNA and bin76.fa_assembly.RAST.CDS.1606_mRNA and bin76.fa_assembly.RAST.CDS.1598 and bin76.fa_assembly.RAST.CDS.1606 | -
rxn00088_c0: NADP+ 2'-phosphohydrolase | H2O + NADP → NAD + Phosphate | cytosol | 3.1.3.-, 3.1.3.2 | - | -